A KEGG organism pathway
Organism: Dehalococcoides mccartyi VS (Prokaryotes > Bacteria > Chloroflexota > Dehalococcoides)
Genes are placed on KEGG's reference pathway by orthology. The organism may not use every step.

[Reactions]
- Pyruvate <=> Acetyl-CoA. 2 Reduced ferredoxin + Acetyl-CoA + CO2 + 2 H+ <=> 2 Oxidized ferredoxin + Pyruvate + CoA (R01196, EC 1.2.7.1). Catalysed by pyruvate ferredoxin oxidoreductase alpha subunit: porA (DhcVS_632); pyruvate ferredoxin oxidoreductase beta subunit: porB (DhcVS_633); pyruvate ferredoxin oxidoreductase delta subunit: porD (DhcVS_631); pyruvate ferredoxin oxidoreductase gamma subunit: porG (DhcVS_630).
- Oxaloacetate <=> (S)-Malate. (S)-Malate + NAD+ <=> Oxaloacetate + NADH + H+ (R00342, EC 1.1.1.37). Catalysed by malate dehydrogenase: mdh (DhcVS_393).
- Pyruvate <=> Phosphoenolpyruvate. ATP + Pyruvate + H2O <=> AMP + Phosphoenolpyruvate + Orthophosphate (R00199, EC 2.7.9.2). Catalysed by pyruvate, water dikinase: ppsA (DhcVS_494).
- Acetyl phosphate => Acetate. Acetyl phosphate + H2O <=> Acetate + Orthophosphate (R00317, EC 3.6.1.7). Catalysed by acylphosphatase: DhcVS_899.
- Acetate <=> Acetyl adenylate. ATP + Acetate <=> Diphosphate + Acetyl adenylate (R00316, EC 6.2.1.1). Catalysed by acetyl-CoA synthetase: acs (DhcVS_992).
- Acetyl adenylate <=> Acetyl-CoA. Acetyl adenylate + CoA <=> AMP + Acetyl-CoA (R00236, EC 6.2.1.1). Catalysed by acetyl-CoA synthetase: acs.
- Pyruvate => Oxaloacetate. ATP + Pyruvate + HCO3- <=> ADP + Orthophosphate + Oxaloacetate (R00344, EC 6.4.1.1). Catalysed by pyruvate carboxylase subunit A: DhcVS_129; pyruvate carboxylase subunit B: oadA (DhcVS_128).
- Acetyl-CoA => alpha-Isopropylmalate. alpha-Isopropylmalate + CoA <=> Acetyl-CoA + 3-Methyl-2-oxobutanoic acid + H2O (R01213, EC 2.3.3.13). Catalysed by 2-isopropylmalate synthase: leuA1 (DhcVS_729), leuA2 (DhcVS_734).
- (S)-Malate <=> Fumarate. (S)-Malate <=> Fumarate + H2O (R01082, EC 4.2.1.2). Catalysed by fumarate hydratase subunit alpha: ttdB (DhcVS_395); fumarate hydratase subunit beta: ttdA (DhcVS_396).
- (R)-S-Lactoylglutathione => (R)-Lactate. (R)-S-Lactoylglutathione + H2O <=> Glutathione + (R)-Lactate (R01736, EC 3.1.2.6). Catalysed by hydroxyacylglutathione hydrolase: DhcVS_691.

[Compounds on the reference map, across all species]
Pyruvate; Acetyl-CoA; Acetate; Oxaloacetate; Succinate; Formate; Thiamin diphosphate; Phosphoenolpyruvate; Malonyl-CoA; Acetaldehyde; Fumarate; (S)-Malate; (S)-Lactate; Acetyl phosphate; (R)-Lactate; Acetoacetyl-CoA; (S)-Lactaldehyde; Ethanol; Methylglyoxal; (R)-Lactaldehyde; (R)-2-Hydroxybutane-1,2,4-tricarboxylate; (R)-2-Ethylmalate; alpha-Isopropylmalate; Acetylenedicarboxylate; (R)-S-Lactoylglutathione; 2-Hydroxyethylenedicarboxylate; 2-(alpha-Hydroxyethyl)thiamine diphosphate; Acetyl adenylate; 2-Propylmalate; Enzyme N6-(lipoyl)lysine; Enzyme N6-(dihydrolipoyl)lysine; [Dihydrolipoyllysine-residue acetyltransferase] S-acetyldihydrolipoyllysine

This pathway is Pyruvate metabolism - Dehalococcoides mccartyi VS.
KEGG pathway dev00620
Class: Metabolism > Carbohydrate metabolism

[Modules complete in this genome]
- Pyruvate oxidation, pyruvate => acetyl-CoA (M00307)

[Related pathways]
- Glycolysis / Gluconeogenesis; Citrate cycle (TCA cycle); Fatty acid biosynthesis; Alanine, aspartate and glutamate metabolism; Glycine, serine and threonine metabolism; Valine, leucine and isoleucine biosynthesis; Lysine biosynthesis; Glyoxylate and dicarboxylate metabolism; Propanoate metabolism; Butanoate metabolism; Nicotinate and nicotinamide metabolism
